Vitamin B6 metabolism - Limnohabitans sp. 103DPR2
KEGG pathway lim00750
Organism: Limnohabitans sp. 103DPR2 (Prokaryotes > Bacteria > Betaproteobacteria > Limnohabitans)
Projected from a reference pathway through KEGG orthologs, so not all of it need apply to this organism.
Class: Metabolism > Metabolism of cofactors and vitamins

## Pyridoxal phosphate biosynthesis, erythrose-4P => pyridoxal-P (module M00124, partly present)
1. D-Erythrose 4-phosphate <=> 4-Phospho-D-erythronate. Reaction R01825. No gene is listed for this step.
2. 4-Phospho-D-erythronate <=> 2-Oxo-3-hydroxy-4-phosphobutanoate. Reaction R04210. No gene is listed for this step.
3. 2-Oxo-3-hydroxy-4-phosphobutanoate <=> O-Phospho-4-hydroxy-L-threonine. O-Phospho-4-hydroxy-L-threonine + 2-Oxoglutarate <=> 2-Oxo-3-hydroxy-4-phosphobutanoate + L-Glutamate (R05085, EC 2.6.1.52). Catalysed by phosphoserine aminotransferase: serC (L103DPR2_01278).
4. O-Phospho-4-hydroxy-L-threonine => 2-Amino-3-oxo-4-phosphonooxybutyrate. O-Phospho-4-hydroxy-L-threonine + NAD+ <=> 2-Amino-3-oxo-4-phosphonooxybutyrate + NADH + H+ (R05681, EC 1.1.1.262). Catalysed by 4-hydroxythreonine-4-phosphate dehydrogenase: pdxA2 (L103DPR2_00750).
5. 2-Amino-3-oxo-4-phosphonooxybutyrate => 3-Amino-2-oxopropyl phosphate. 2-Amino-3-oxo-4-phosphonooxybutyrate <=> 3-Amino-2-oxopropyl phosphate + CO2 (R07406, EC 1.1.1.262). Catalysed by 4-hydroxythreonine-4-phosphate dehydrogenase: pdxA2.
6. 3-Amino-2-oxopropyl phosphate => Pyridoxine phosphate. 3-Amino-2-oxopropyl phosphate + 1-Deoxy-D-xylulose 5-phosphate <=> Pyridoxine phosphate + Orthophosphate + 2 H2O (R05838, EC 2.6.99.2). Catalysed by pyridoxine 5-phosphate synthase: pdxJ (L103DPR2_02421).
7. Pyridoxine phosphate => Pyridoxal phosphate. Pyridoxine phosphate + Oxygen <=> Hydrogen peroxide + Pyridoxal phosphate (R00278, EC 1.4.3.5). Catalysed by pyridoxamine 5'-phosphate oxidase: pdxH (L103DPR2_01301).

## Further reactions
  O-Phospho-4-hydroxy-L-threonine => 4-Hydroxy-L-threonine. O-Phospho-4-hydroxy-L-threonine + H2O <=> 4-Hydroxy-L-threonine + Orthophosphate (R05086, EC 4.2.3.1). Catalysed by threonine synthase: thrC (L103DPR2_02020).
  Pyridoxine <=> Pyridoxal. Pyridoxine + Oxygen <=> Pyridoxal + Hydrogen peroxide (R01711, EC 1.4.3.5). Catalysed by pyridoxamine 5'-phosphate oxidase: pdxH.
  Pyridoxamine phosphate => Pyridoxal phosphate. Pyridoxamine phosphate + H2O + Oxygen <=> Pyridoxal phosphate + Ammonia + Hydrogen peroxide (R00277, EC 1.4.3.5). Catalysed by pyridoxamine 5'-phosphate oxidase: pdxH.
  Pyridoxamine <=> Pyridoxal. Pyridoxamine + H2O + Oxygen <=> Pyridoxal + Ammonia + Hydrogen peroxide (R01710, EC 1.4.3.5). Catalysed by pyridoxamine 5'-phosphate oxidase: pdxH.
